One subsystem of Path2Models BMID000000142518, a genome-scale metabolic model of Gordonibacter pamelaeae 7-10-1-b: 13 reactions and 9 genes.
The model assigns no subsystems; reactions are grouped by the KEGG pathway of their KEGG reaction, so a group may be only a fragment of its pathway. Arrows are two-way because the pipeline did not curate directions.

1. L-Arginine:glycine amidinotransferase, EC 2.1.4.1
   L-ornithinium(1+) + guanidinoacetic acid zwitterion ⇌ glycine + L-argininium(1+)  (intracellular)
   Genes: GPA_26090
   KEGG R00565

2. L-Allothreonine acetaldehyde-lyase, EC 4.1.2.48, 4.1.2.49, 4.1.2.5
   glycine + acetaldehyde ⇌ L-allothreonine zwitterion  (intracellular)
   Genes: GPA_25750
   KEGG R06171

3. 5,10-Methylenetetrahydrofolate:glycine hydroxymethyltransferase, EC 2.1.2.1
   (6R)-5,10-methylenetetrahydrofolate + H2O + glycine ⇌ L-serine + (6S)-5,6,7,8-tetrahydrofolate  (intracellular)
   Genes: GPA_32680
   KEGG R00945

4. O-phospho-L-serine phosphohydrolase, EC 3.1.3.2, 3.1.3.26, 3.1.3.3, 3.1.3.8
   H2O + O-phospho-L-serine ⇌ L-serine + phosphate  (intracellular)
   Genes: GPA_06850
   KEGG R00582

5. L-serine hydro-lyase [adding 1-C-(indol-3-yl)glycerol 3-phosphate; L-tryptophan and glyceraldehyde-3-phosphate-forming], EC 4.2.1.20
   H2O + D-glyceraldehyde 3-phosphate + L-tryptophan zwitterion ⇌ L-serine + (1S,2R)-1-C-(indol-3-yl)glycerol 3-phosphate(2-)  (intracellular)
   Genes: GPA_29360
   KEGG R02722

6. L-Serine:glyoxylate aminotransferase, EC 2.6.1.45
   L-serine + glyoxylate ⇌ glycine + 3-hydroxypyruvate  (intracellular)
   Genes: GPA_32680
   KEGG R00588

7. L-threonine acetaldehyde-lyase (glycine-forming), EC 4.1.2.48, 4.1.2.5
   glycine + acetaldehyde ⇌ L-threonine zwitterion  (intracellular)
   Genes: GPA_25750
   KEGG R00751

8. S-aminomethyldihydrolipoylprotein:(6S)-tetrahydrofolate aminomethyltransferase (ammonia-forming), EC 2.1.2.10
   NH4(+) + dihydrolipoylprotein + (6R)-5,10-methylenetetrahydrofolate ⇌ (6S)-5,6,7,8-tetrahydrofolate + S(8)-aminomethyldihydrolipoylprotein  (intracellular)
   Genes: GPA_32680
   KEGG R04125

9. ATP:L-aspartate 4-phosphotransferase, EC 2.7.2.4
   ATP + L-aspartate(1-) ⇌ 4-phosphonato-L-aspartic acid(2-) + ADP  (intracellular)
   Genes: GPA_09120
   KEGG R00480

10. L-Aspartate-4-semialdehyde:NADP+ oxidoreductase (phosphorylating), EC 1.2.1.11
   H(+) + 4-phosphonato-L-aspartic acid(2-) + NADPH ⇌ L-aspartate 4-semialdehyde + NADP(+) + phosphate  (intracellular)
   Genes: GPA_09110
   KEGG R02291

11. 3-Phosphoserine:2-oxoglutarate aminotransferase, EC 2.6.1.52
   2-oxoglutarate + O-phospho-L-serine ⇌ 3-phospho-hydroxypyruvate + L-glutamate  (intracellular)
   Genes: GPA_02260
   KEGG R04173

12. 3-Phospho-D-glycerate:NAD+ 2-oxidoreductase, EC 1.1.1.95
   H(+) + NADH(2-) + 3-phospho-hydroxypyruvate ⇌ 3-phospho-D-glycerate + NAD(+)  (intracellular)
   Genes: GPA_02770
   KEGG R01513

13. ATP:L-homoserine O-phosphotransferase, EC 2.7.1.39
   H(+) + O-phosphonato-L-homoserine(2-) + ADP ⇌ ATP + L-homoserine zwitterion  (intracellular)
   Genes: GPA_06850
   KEGG R01771

Genes: GPA_02770, GPA_25750, GPA_26090, GPA_09120, GPA_02260, GPA_06850, GPA_32680, GPA_09110, GPA_29360

Subsystem: Glycine, serine and threonine metabolism